S76_minglc_871_04-11-2021 (andreas-wagner-uzh/community-assembly-2022): Sulfur metabolism
Organism: an organism or community that the file does not name
4 reactions.
The model file names no subsystems; reactions are grouped by the subsystem or pathway that their identifiers have in BiGG, VMH, KEGG or MetaCyc, so a group may be only a fragment of its pathway.

1. L-Homocysteine hydrogen-sulfide-lyase (deaminating)
   H2O + Homocysteine <=> NH3 + 2-Oxobutyrate + H2S  (cytosol)

2. Sulfite:oxygen oxidoreductase
   H2O2 + Sulfate => H2O + O2 + Sulfite  (cytosol)

3. Sulfur:oxygen oxidoreductase
   H2O + O2 + S <=> Sulfite  (cytosol)

4. AMP,sulfite:(FAD) oxidoreductase
   APS + fadh2 => FAD + AMP + Sulfite  (cytosol)